A KEGG organism pathway
Organism: Yersinia pestis Antiqua (biovar Antiqua) (Prokaryotes > Bacteria > Enterobacteria > Yersinia)
Genes are placed on KEGG's reference pathway by orthology. The organism may not use every step.

## Reaction sequence 1
1. Pyruvate => (S)-2-Acetolactate. (S)-2-Acetolactate + CO2 <=> 2 Pyruvate (R00226, EC 2.2.1.6). Catalysed by acetolactate synthase I/II/III large subunit: YPA_0121, YPA_1642, YPA_3560; acetolactate synthase I/III small subunit: YPA_1643, YPA_3559; acetolactate synthase II small subunit: YPA_0122.
2. (S)-2-Acetolactate <=> 3-Hydroxy-3-methyl-2-oxobutanoic acid (R05071, EC 1.1.1.86). Catalysed by ketol-acid reductoisomerase: YPA_0132.
3. 3-Hydroxy-3-methyl-2-oxobutanoic acid => (R)-2,3-Dihydroxy-3-methylbutanoate. (R)-2,3-Dihydroxy-3-methylbutanoate + NADP+ <=> 3-Hydroxy-3-methyl-2-oxobutanoic acid + NADPH + H+ (R04440, EC 1.1.1.86). Catalysed by ketol-acid reductoisomerase: YPA_0132.
Alternative to steps 2-3: (S)-2-Acetolactate => (R)-2,3-Dihydroxy-3-methylbutanoate. (R)-2,3-Dihydroxy-3-methylbutanoate + NADP+ <=> (S)-2-Acetolactate + NADPH + H+ (R04439, EC 1.1.1.86). Catalysed by ketol-acid reductoisomerase: YPA_0132.
4. (R)-2,3-Dihydroxy-3-methylbutanoate => 3-Methyl-2-oxobutanoic acid. (R)-2,3-Dihydroxy-3-methylbutanoate <=> 3-Methyl-2-oxobutanoic acid + H2O (R04441, EC 4.2.1.9). Catalysed by dihydroxy-acid dehydratase: YPA_0124.
5. 3-Methyl-2-oxobutanoic acid <=> L-Valine. L-Valine + 2-Oxoglutarate <=> 3-Methyl-2-oxobutanoic acid + L-Glutamate (R01214, EC 2.6.1.42). Catalysed by branched-chain amino acid aminotransferase: YPA_0123.
6. New starting compound: 2-Oxobutanoate => (S)-2-Aceto-2-hydroxybutanoate. Pyruvate + 2-Oxobutanoate <=> (S)-2-Aceto-2-hydroxybutanoate + CO2 (R08648, EC 2.2.1.6). Catalysed by acetolactate synthase I/II/III large subunit: YPA_0121, YPA_1642, YPA_3560; acetolactate synthase I/III small subunit: YPA_1643, YPA_3559; acetolactate synthase II small subunit: YPA_0122.
7. (S)-2-Aceto-2-hydroxybutanoate <=> (R)-3-Hydroxy-3-methyl-2-oxopentanoate (R05069, EC 1.1.1.86). Catalysed by ketol-acid reductoisomerase: YPA_0132.
8. (R)-3-Hydroxy-3-methyl-2-oxopentanoate => (R)-2,3-Dihydroxy-3-methylpentanoate. (R)-2,3-Dihydroxy-3-methylpentanoate + NADP+ <=> (R)-3-Hydroxy-3-methyl-2-oxopentanoate + NADPH + H+ (R05068, EC 1.1.1.86). Catalysed by ketol-acid reductoisomerase: YPA_0132.
9. (R)-2,3-Dihydroxy-3-methylpentanoate => (S)-3-Methyl-2-oxopentanoic acid. (R)-2,3-Dihydroxy-3-methylpentanoate <=> (S)-3-Methyl-2-oxopentanoic acid + H2O (R05070, EC 4.2.1.9). Catalysed by dihydroxy-acid dehydratase: YPA_0124.
10. (S)-3-Methyl-2-oxopentanoic acid <=> L-Isoleucine. L-Isoleucine + 2-Oxoglutarate <=> (S)-3-Methyl-2-oxopentanoic acid + L-Glutamate (R02199, EC 2.6.1.42). Catalysed by branched-chain amino acid aminotransferase: YPA_0123.

## Reaction sequence 2
1. L-Aspartate => 4-Phospho-L-aspartate. ATP + L-Aspartate <=> ADP + 4-Phospho-L-aspartate (R00480, EC 2.7.2.4). Catalysed by aspartate kinase: YPA_0025; bifunctional aspartokinase / homoserine dehydrogenase 1: YPA_4051; bifunctional aspartokinase / homoserine dehydrogenase 2: YPA_0265.
2. 4-Phospho-L-aspartate => L-Aspartate 4-semialdehyde. L-Aspartate 4-semialdehyde + Orthophosphate + NADP+ <=> 4-Phospho-L-aspartate + NADPH + H+ (R02291, EC 1.2.1.11). Catalysed by aspartate-semialdehyde dehydrogenase: YPA_3777.
3. L-Aspartate 4-semialdehyde => (2S,4S)-4-Hydroxy-2,3,4,5-tetrahydrodipicolinate. L-Aspartate 4-semialdehyde + Pyruvate <=> (2S,4S)-4-Hydroxy-2,3,4,5-tetrahydrodipicolinate + H2O (R10147, EC 4.3.3.7). Catalysed by 4-hydroxy-tetrahydrodipicolinate synthase: YPA_2253.
4. (2S,4S)-4-Hydroxy-2,3,4,5-tetrahydrodipicolinate => 2,3,4,5-Tetrahydrodipicolinate. 2,3,4,5-Tetrahydrodipicolinate + NAD+ + H2O <=> (2S,4S)-4-Hydroxy-2,3,4,5-tetrahydrodipicolinate + NADH + H+ (R04198, EC 1.17.1.8). Catalysed by 4-hydroxy-tetrahydrodipicolinate reductase: YPA_4073. Alternatively: 2,3,4,5-Tetrahydrodipicolinate + NADP+ + H2O <=> (2S,4S)-4-Hydroxy-2,3,4,5-tetrahydrodipicolinate + NADPH + H+ (R04199, EC 1.17.1.8). Catalysed by 4-hydroxy-tetrahydrodipicolinate reductase: YPA_4073.
5. 2,3,4,5-Tetrahydrodipicolinate => N-Succinyl-2-L-amino-6-oxoheptanedioate. Succinyl-CoA + 2,3,4,5-Tetrahydrodipicolinate + H2O <=> CoA + N-Succinyl-2-L-amino-6-oxoheptanedioate (R04365, EC 2.3.1.117). Catalysed by 2,3,4,5-tetrahydropyridine-2,6-dicarboxylate N-succinyltransferase: YPA_0515.
6. N-Succinyl-2-L-amino-6-oxoheptanedioate => N-Succinyl-LL-2,6-diaminoheptanedioate. N-Succinyl-LL-2,6-diaminoheptanedioate + 2-Oxoglutarate <=> N-Succinyl-2-L-amino-6-oxoheptanedioate + L-Glutamate (R04475, EC 2.6.1.17). Catalysed by acetylornithine/N-succinyldiaminopimelate aminotransferase: YPA_3299.
7. N-Succinyl-LL-2,6-diaminoheptanedioate => LL-2,6-Diaminoheptanedioate. N-Succinyl-LL-2,6-diaminoheptanedioate + H2O <=> Succinate + LL-2,6-Diaminoheptanedioate (R02734, EC 3.5.1.18). Catalysed by succinyl-diaminopimelate desuccinylase: YPA_2244.
8. LL-2,6-Diaminoheptanedioate <=> meso-2,6-Diaminoheptanedioate (R02735, EC 5.1.1.7). Catalysed by diaminopimelate epimerase: YPA_0177.
9. meso-2,6-Diaminoheptanedioate => L-Lysine. meso-2,6-Diaminoheptanedioate <=> L-Lysine + CO2 (R00451, EC 4.1.1.20). Catalysed by diaminopimelate decarboxylase: YPA_0473.

## Reaction sequence 3 (genes listed for only part of it)
1. L-Aspartate => 4-Phospho-L-aspartate. Reaction R00480 (YPA_0025, YPA_4051, YPA_0265), as in step 1 of reaction sequence 2.
2. 4-Phospho-L-aspartate => L-Aspartate 4-semialdehyde. Reaction R02291 (YPA_3777), as in step 2 of reaction sequence 2.
3. L-Aspartate 4-semialdehyde => L-Homoserine. L-Homoserine + NAD+ <=> L-Aspartate 4-semialdehyde + NADH + H+ (R01773, EC 1.1.1.3). Catalysed by bifunctional aspartokinase / homoserine dehydrogenase 1: YPA_4051; bifunctional aspartokinase / homoserine dehydrogenase 2: YPA_0265. Alternatively: L-Homoserine + NADP+ <=> L-Aspartate 4-semialdehyde + NADPH + H+ (R01775, EC 1.1.1.3). Catalysed by bifunctional aspartokinase / homoserine dehydrogenase 1: YPA_4051; bifunctional aspartokinase / homoserine dehydrogenase 2: YPA_0265.
4. L-Homoserine => O-Succinyl-L-homoserine. Succinyl-CoA + L-Homoserine <=> CoA + O-Succinyl-L-homoserine (R01777, EC 2.3.1.46). Catalysed by homoserine O-succinyltransferase/O-acetyltransferase: YPA_0015.
5. O-Succinyl-L-homoserine => L-Cystathionine. O-Succinyl-L-homoserine + L-Cysteine <=> L-Cystathionine + Succinate (R03260, EC 2.5.1.48). Catalysed by cystathionine gamma-synthase: YPA_0263.
6. From the product of step 3: L-Homoserine => O-Phospho-L-homoserine. ATP + L-Homoserine <=> ADP + O-Phospho-L-homoserine (R01771, EC 2.7.1.39). Catalysed by homoserine kinase: YPA_4052.
7. O-Phospho-L-homoserine => L-Cystathionine. Reaction R13363. No gene is listed for this step.
8. L-Cystathionine => L-Homocysteine. L-Cystathionine + H2O <=> L-Homocysteine + Ammonia + Pyruvate (R01286, EC 4.4.1.13). Catalysed by cysteine-S-conjugate beta-lyase: YPA_3111, YPA_4004; cysteine-S-conjugate beta-lyase: YPA_2195.
9. L-Homocysteine => L-Methionine. 5-Methyltetrahydrofolate + L-Homocysteine <=> Tetrahydrofolate + L-Methionine (R00946, EC 2.1.1.13). Catalysed by 5-methyltetrahydrofolate--homocysteine methyltransferase: YPA_0021. Alternatively: 5-Methyltetrahydropteroyltri-L-glutamate + L-Homocysteine <=> Tetrahydropteroyltri-L-glutamate + L-Methionine (R04405, EC 2.1.1.14). Catalysed by 5-methyltetrahydropteroyltriglutamate--homocysteine methyltransferase: YPA_0236.

## Reaction sequence 4
1. 5-Phospho-alpha-D-ribose 1-diphosphate => 1-(5-Phospho-D-ribosyl)-ATP. 1-(5-Phospho-D-ribosyl)-ATP + Diphosphate <=> ATP + 5-Phospho-alpha-D-ribose 1-diphosphate (R01071, EC 2.4.2.17). Catalysed by ATP phosphoribosyltransferase: YPA_0845.
2. 1-(5-Phospho-D-ribosyl)-ATP => Phosphoribosyl-AMP. 1-(5-Phospho-D-ribosyl)-ATP + H2O <=> Phosphoribosyl-AMP + Diphosphate (R04035, EC 3.6.1.31). Catalysed by phosphoribosyl-AMP cyclohydrolase / phosphoribosyl-ATP pyrophosphohydrolase: YPA_0837.
3. Phosphoribosyl-AMP => 5-(5-Phospho-D-ribosylaminoformimino)-1-(5-phosphoribosyl)-imidazole-4-carboxamide. Phosphoribosyl-AMP + H2O <=> 5-(5-Phospho-D-ribosylaminoformimino)-1-(5-phosphoribosyl)-imidazole-4-carboxamide (R04037, EC 3.5.4.19). Catalysed by phosphoribosyl-AMP cyclohydrolase / phosphoribosyl-ATP pyrophosphohydrolase: YPA_0837.
4. 5-(5-Phospho-D-ribosylaminoformimino)-1-(5-phosphoribosyl)-imidazole-4-carboxamide <=> N-(5'-Phospho-D-1'-ribulosylformimino)-5-amino-1-(5''-phospho-D-ribosyl)-4-imidazolecarboxamide (R04640, EC 5.3.1.16). Catalysed by phosphoribosylformimino-5-aminoimidazole carboxamide ribotide isomerase: YPA_0839.
5. N-(5'-Phospho-D-1'-ribulosylformimino)-5-amino-1-(5''-phospho-D-ribosyl)-4-imidazolecarboxamide => D-erythro-1-(Imidazol-4-yl)glycerol 3-phosphate. N-(5'-Phospho-D-1'-ribulosylformimino)-5-amino-1-(5''-phospho-D-ribosyl)-4-imidazolecarboxamide + L-Glutamine <=> D-erythro-1-(Imidazol-4-yl)glycerol 3-phosphate + 1-(5'-Phosphoribosyl)-5-amino-4-imidazolecarboxamide + L-Glutamate (R04558, EC 4.3.2.10). Catalysed by imidazole glycerol-phosphate synthase subunit HisF: YPA_0838; imidazole glycerol-phosphate synthase subunit HisH: YPA_0840.
6. D-erythro-1-(Imidazol-4-yl)glycerol 3-phosphate => 3-(Imidazol-4-yl)-2-oxopropyl phosphate. D-erythro-1-(Imidazol-4-yl)glycerol 3-phosphate <=> 3-(Imidazol-4-yl)-2-oxopropyl phosphate + H2O (R03457, EC 4.2.1.19). Catalysed by imidazoleglycerol-phosphate dehydratase / histidinol-phosphatase: YPA_0842.
7. 3-(Imidazol-4-yl)-2-oxopropyl phosphate => L-Histidinol phosphate. L-Histidinol phosphate + 2-Oxoglutarate <=> 3-(Imidazol-4-yl)-2-oxopropyl phosphate + L-Glutamate (R03243, EC 2.6.1.9). Catalysed by histidinol-phosphate aminotransferase: YPA_0843.
8. L-Histidinol phosphate => L-Histidinol. L-Histidinol phosphate + H2O <=> L-Histidinol + Orthophosphate (R03013, EC 3.1.3.15). Catalysed by imidazoleglycerol-phosphate dehydratase / histidinol-phosphatase: YPA_0842; histidinol-phosphatase: YPA_1032.
9. L-Histidinol => L-Histidinal. L-Histidinol + NAD+ <=> L-Histidinal + NADH + H+ (R03012, EC 1.1.1.23). Catalysed by histidinol dehydrogenase: YPA_0844.
10. L-Histidinal => L-Histidine. L-Histidinal + H2O + NAD+ <=> L-Histidine + NADH + H+ (R01163, EC 1.1.1.23). Catalysed by histidinol dehydrogenase: YPA_0844.

## Reaction sequence 5
1. Phosphoenolpyruvate + D-Erythrose 4-phosphate => 2-Dehydro-3-deoxy-D-arabino-heptonate 7-phosphate. Phosphoenolpyruvate + D-Erythrose 4-phosphate + H2O <=> 2-Dehydro-3-deoxy-D-arabino-heptonate 7-phosphate + Orthophosphate (R01826, EC 2.5.1.54). Catalysed by 3-deoxy-7-phosphoheptulonate synthase: YPA_0608, YPA_1755, YPA_2859.
2. 2-Dehydro-3-deoxy-D-arabino-heptonate 7-phosphate => 3-Dehydroquinate. 2-Dehydro-3-deoxy-D-arabino-heptonate 7-phosphate <=> 3-Dehydroquinate + Orthophosphate (R03083, EC 4.2.3.4). Catalysed by 3-dehydroquinate synthase: YPA_3317.
3. 3-Dehydroquinate => 3-Dehydroshikimate. 3-Dehydroquinate <=> 3-Dehydroshikimate + H2O (R03084, EC 4.2.1.10). Catalysed by 3-dehydroquinate dehydratase II: YPA_3673.
4. 3-Dehydroshikimate => Shikimate. Shikimate + NADP+ <=> 3-Dehydroshikimate + NADPH + H+ (R02413, EC 1.1.1.25). Catalysed by shikimate dehydrogenase: YPA_1912, YPA_3226.
5. Shikimate => Shikimate 3-phosphate. ATP + Shikimate <=> ADP + Shikimate 3-phosphate (R02412, EC 2.7.1.71). Catalysed by shikimate kinase: YPA_2707, YPA_3318.
6. Shikimate 3-phosphate => 5-O-(1-Carboxyvinyl)-3-phosphoshikimate. Phosphoenolpyruvate + Shikimate 3-phosphate <=> Orthophosphate + 5-O-(1-Carboxyvinyl)-3-phosphoshikimate (R03460, EC 2.5.1.19). Catalysed by 3-phosphoshikimate 1-carboxyvinyltransferase: YPA_0681.
7. 5-O-(1-Carboxyvinyl)-3-phosphoshikimate => Chorismate. 5-O-(1-Carboxyvinyl)-3-phosphoshikimate <=> Chorismate + Orthophosphate (R01714, EC 4.2.3.5). Catalysed by chorismate synthase: YPA_2092.

## Reaction sequence 6
1. Chorismate => Anthranilate. Chorismate + Ammonia <=> Anthranilate + Pyruvate + H2O (R00985, EC 4.1.3.27). Catalysed by anthranilate synthase component I: YPA_1568; anthranilate synthase component II: YPA_1567. Alternatively: Chorismate + L-Glutamine <=> Anthranilate + Pyruvate + L-Glutamate (R00986, EC 4.1.3.27). Catalysed by anthranilate synthase component I: YPA_1568; anthranilate synthase component II: YPA_1567.
2. Anthranilate => N-(5-Phospho-D-ribosyl)anthranilate. N-(5-Phospho-D-ribosyl)anthranilate + Diphosphate <=> Anthranilate + 5-Phospho-alpha-D-ribose 1-diphosphate (R01073, EC 2.4.2.18). Catalysed by anthranilate phosphoribosyltransferase: YPA_1566.
3. N-(5-Phospho-D-ribosyl)anthranilate <=> 1-(2-Carboxyphenylamino)-1-deoxy-D-ribulose 5-phosphate (R03509, EC 5.3.1.24). Catalysed by indole-3-glycerol phosphate synthase / phosphoribosylanthranilate isomerase: YPA_1565.
4. 1-(2-Carboxyphenylamino)-1-deoxy-D-ribulose 5-phosphate => Indoleglycerol phosphate. 1-(2-Carboxyphenylamino)-1-deoxy-D-ribulose 5-phosphate <=> Indoleglycerol phosphate + CO2 + H2O (R03508, EC 4.1.1.48). Catalysed by indole-3-glycerol phosphate synthase / phosphoribosylanthranilate isomerase: YPA_1565.
5. Indoleglycerol phosphate => L-Tryptophan. L-Serine + Indoleglycerol phosphate <=> L-Tryptophan + D-Glyceraldehyde 3-phosphate + H2O (R02722, EC 4.2.1.20). Catalysed by tryptophan synthase alpha chain: YPA_1563; tryptophan synthase beta chain: YPA_1564.

## Reaction sequence 7
1. Glycerone phosphate <=> D-Glyceraldehyde 3-phosphate. D-Glyceraldehyde 3-phosphate <=> Glycerone phosphate (R01015, EC 5.3.1.1). Catalysed by triosephosphate isomerase (TIM): YPA_3456.
2. D-Glyceraldehyde 3-phosphate <=> 3-Phospho-D-glyceroyl phosphate. D-Glyceraldehyde 3-phosphate + Orthophosphate + NAD+ <=> 3-Phospho-D-glyceroyl phosphate + NADH + H+ (R01061, EC 1.2.1.12). Catalysed by glyceraldehyde 3-phosphate dehydrogenase (phosphorylating): YPA_1514.
3. 3-Phospho-D-glyceroyl phosphate <=> 3-Phospho-D-glycerate. ATP + 3-Phospho-D-glycerate <=> ADP + 3-Phospho-D-glyceroyl phosphate (R01512, EC 2.7.2.3). Catalysed by phosphoglycerate kinase: YPA_0343.
4. 3-Phospho-D-glycerate <=> 2-Phospho-D-glycerate. 2-Phospho-D-glycerate <=> 3-Phospho-D-glycerate (R01518, EC 5.4.2.11, 5.4.2.12). Catalysed by 2,3-bisphosphoglycerate-dependent phosphoglycerate mutase: YPA_1041; 2,3-bisphosphoglycerate-independent phosphoglycerate mutase: YPA_3478; 2,3-bisphosphoglycerate-dependent phosphoglycerate mutase: YPA_4046.
5. 2-Phospho-D-glycerate <=> Phosphoenolpyruvate. 2-Phospho-D-glycerate <=> Phosphoenolpyruvate + H2O (R00658, EC 4.2.1.11). Catalysed by enolase 1/2/3: YPA_2874.
6. Phosphoenolpyruvate => Pyruvate. ATP + Pyruvate <=> ADP + Phosphoenolpyruvate (R00200, EC 2.7.1.40). Catalysed by pyruvate kinase: YPA_1447, YPA_1738.

## Reaction sequence 8
1. L-Glutamate => N-Acetyl-L-glutamate. Acetyl-CoA + L-Glutamate <=> CoA + N-Acetyl-L-glutamate (R00259, EC 2.3.1.1). Catalysed by amino-acid N-acetyltransferase: YPA_0494.
2. N-Acetyl-L-glutamate => N-Acetyl-L-glutamate 5-phosphate. ATP + N-Acetyl-L-glutamate <=> ADP + N-Acetyl-L-glutamate 5-phosphate (R02649, EC 2.7.2.8). Catalysed by acetylglutamate kinase: YPA_0098.
3. N-Acetyl-L-glutamate 5-phosphate => N-Acetyl-L-glutamate 5-semialdehyde. N-Acetyl-L-glutamate 5-semialdehyde + Orthophosphate + NADP+ <=> N-Acetyl-L-glutamate 5-phosphate + NADPH + H+ (R03443, EC 1.2.1.38). Catalysed by N-acetyl-gamma-glutamyl-phosphate reductase: YPA_0097.
4. N-Acetyl-L-glutamate 5-semialdehyde => N-Acetylornithine. N-Acetylornithine + 2-Oxoglutarate <=> N-Acetyl-L-glutamate 5-semialdehyde + L-Glutamate (R02283, EC 2.6.1.11). Catalysed by acetylornithine/N-succinyldiaminopimelate aminotransferase: YPA_3299.
5. N-Acetylornithine => L-Ornithine. N-Acetylornithine + H2O <=> Acetate + L-Ornithine (R00669, EC 3.5.1.16). Catalysed by acetylornithine deacetylase: YPA_0096.

## Reaction sequence 9
1. D-Fructose 6-phosphate + D-Glyceraldehyde 3-phosphate <=> D-Erythrose 4-phosphate + D-Xylulose 5-phosphate (R01067, EC 2.2.1.1). Catalysed by transketolase: YPA_0340, YPA_2830, YPA_2831.
2. D-Erythrose 4-phosphate + D-Fructose 6-phosphate <=> Sedoheptulose 7-phosphate + D-Glyceraldehyde 3-phosphate. Sedoheptulose 7-phosphate + D-Glyceraldehyde 3-phosphate <=> D-Erythrose 4-phosphate + D-Fructose 6-phosphate (R08575, EC 2.2.1.2). Catalysed by transaldolase: YPA_4056.
3. Sedoheptulose 7-phosphate + D-Glyceraldehyde 3-phosphate <=> D-Ribose 5-phosphate + D-Xylulose 5-phosphate (R01641, EC 2.2.1.1). Catalysed by transketolase: YPA_0340, YPA_2830, YPA_2831.
4. D-Xylulose 5-phosphate <=> D-Ribulose 5-phosphate. D-Ribulose 5-phosphate <=> D-Xylulose 5-phosphate (R01529, EC 5.1.3.1). Catalysed by ribulose-phosphate 3-epimerase: YPA_3314.
5. D-Ribulose 5-phosphate <=> D-Ribose 5-phosphate. D-Ribose 5-phosphate <=> D-Ribulose 5-phosphate (R01056, EC 5.3.1.6). Catalysed by ribose 5-phosphate isomerase A: YPA_0352, YPA_1010; ribose 5-phosphate isomerase B: YPA_2791.

## Reaction sequence 10
1. 3-Phospho-D-glycerate <=> 3-Phosphonooxypyruvate. 3-Phospho-D-glycerate + NAD+ <=> 3-Phosphonooxypyruvate + NADH + H+ (R01513, EC 1.1.1.95). Catalysed by D-3-phosphoglycerate dehydrogenase / 2-oxoglutarate reductase: YPA_0353, YPA_1004.
2. 3-Phosphonooxypyruvate <=> O-Phospho-L-serine. O-Phospho-L-serine + 2-Oxoglutarate <=> 3-Phosphonooxypyruvate + L-Glutamate (R04173, EC 2.6.1.52). Catalysed by phosphoserine aminotransferase: YPA_0680.
3. O-Phospho-L-serine => L-Serine. O-Phospho-L-serine + H2O <=> L-Serine + Orthophosphate (R00582, EC 3.1.3.3). Catalysed by phosphoserine phosphatase: YPA_3842.

## Reaction sequence 11
1. Chorismate <=> Prephenate (R01715, EC 5.4.99.5). Catalysed by chorismate mutase: YPA_0640; chorismate mutase / prephenate dehydratase: YPA_2773; chorismate mutase / prephenate dehydrogenase: YPA_2860.
2. Prephenate => Phenylpyruvate. Prephenate <=> Phenylpyruvate + H2O + CO2 (R01373, EC 4.2.1.51, 4.2.1.91). Catalysed by cyclohexadienyl dehydratase: YPA_2800; chorismate mutase / prephenate dehydratase: YPA_2773.
3. Phenylpyruvate => L-Phenylalanine. L-Phenylalanine + 2-Oxoglutarate <=> Phenylpyruvate + L-Glutamate (R00694, EC 2.6.1.1, 2.6.1.57, 2.6.1.9). Catalysed by aspartate aminotransferase: YPA_0704; histidinol-phosphate aminotransferase: YPA_0843; aromatic-amino-acid transaminase: YPA_3963.

## Reaction sequence 12
1. Chorismate => Prephenate. Reaction R01715 (YPA_0640, YPA_2773, YPA_2860), as in step 1 of reaction sequence 11.
2. Prephenate => 3-(4-Hydroxyphenyl)pyruvate. Prephenate + NAD+ <=> 3-(4-Hydroxyphenyl)pyruvate + CO2 + NADH + H+ (R01728, EC 1.3.1.12). Catalysed by chorismate mutase / prephenate dehydrogenase: YPA_2860.
3. 3-(4-Hydroxyphenyl)pyruvate => L-Tyrosine. L-Tyrosine + 2-Oxoglutarate <=> 3-(4-Hydroxyphenyl)pyruvate + L-Glutamate (R00734, EC 2.6.1.1, 2.6.1.57, 2.6.1.9). Catalysed by aspartate aminotransferase: YPA_0704; histidinol-phosphate aminotransferase: YPA_0843; aromatic-amino-acid transaminase: YPA_3963.

## Reaction sequence 13
1. Oxaloacetate + Acetyl-CoA => Citrate. Citrate + CoA <=> Acetyl-CoA + H2O + Oxaloacetate (R00351, EC 2.3.3.1). Catalysed by citrate synthase: YPA_0586.
2. Citrate => Isocitrate. Citrate <=> cis-Aconitate + H2O (R01325, EC 4.2.1.3). Catalysed by aconitate hydratase 2 / 2-methylisocitrate dehydratase: YPA_2917; aconitate hydratase A / 2-methylisocitrate dehydratase: YPA_1580. Then: Isocitrate <=> cis-Aconitate + H2O (R01900, EC 4.2.1.3). Catalysed by aconitate hydratase 2 / 2-methylisocitrate dehydratase: YPA_2917; aconitate hydratase A / 2-methylisocitrate dehydratase: YPA_1580. Alternatively: Citrate <=> Isocitrate (R01324, EC 4.2.1.3). Catalysed by aconitate hydratase 2 / 2-methylisocitrate dehydratase: YPA_2917; aconitate hydratase A / 2-methylisocitrate dehydratase: YPA_1580.
3. Isocitrate => 2-Oxoglutarate. Isocitrate + NADP+ <=> Oxalosuccinate + NADPH + H+ (R01899, EC 1.1.1.42). Catalysed by isocitrate dehydrogenase: YPA_1883. Then: Oxalosuccinate <=> 2-Oxoglutarate + CO2 (R00268, EC 1.1.1.42). Catalysed by isocitrate dehydrogenase: YPA_1883. Alternatively: Isocitrate + NADP+ <=> 2-Oxoglutarate + CO2 + NADPH + H+ (R00267, EC 1.1.1.42). Catalysed by isocitrate dehydrogenase: YPA_1883.

## Reaction sequence 14
1. L-Glutamate => L-Glutamyl 5-phosphate. ATP + L-Glutamate <=> ADP + L-Glutamyl 5-phosphate (R00239, EC 2.7.2.11). Catalysed by glutamate 5-kinase: YPA_2714.
2. L-Glutamyl 5-phosphate => L-Glutamate 5-semialdehyde. L-Glutamate 5-semialdehyde + Orthophosphate + NADP+ <=> L-Glutamyl 5-phosphate + NADPH + H+ (R03313, EC 1.2.1.41). Catalysed by glutamate-5-semialdehyde dehydrogenase: YPA_2713.
3. L-Glutamate 5-semialdehyde => (S)-1-Pyrroline-5-carboxylate. L-Glutamate 5-semialdehyde <=> (S)-1-Pyrroline-5-carboxylate + H2O (R03314). Non-enzymatic.
4. (S)-1-Pyrroline-5-carboxylate => L-Proline. L-Proline + NADP+ <=> (S)-1-Pyrroline-5-carboxylate + NADPH + H+ (R01251, EC 1.5.1.2). Catalysed by pyrroline-5-carboxylate reductase: YPA_0323.

## Reaction sequence 15
1. Carbamoyl phosphate + L-Ornithine => L-Citrulline. Carbamoyl phosphate + L-Ornithine <=> Orthophosphate + L-Citrulline (R01398, EC 2.1.3.3). Catalysed by ornithine carbamoyltransferase: YPA_2947, YPA_2948.
2. L-Citrulline + L-Aspartate => N-(L-Arginino)succinate. ATP + L-Citrulline + L-Aspartate <=> AMP + Diphosphate + N-(L-Arginino)succinate (R01954, EC 6.3.4.5). Catalysed by argininosuccinate synthase: YPA_0865, YPA_0866.
3. N-(L-Arginino)succinate => L-Arginine + Fumarate. N-(L-Arginino)succinate <=> Fumarate + L-Arginine (R01086, EC 4.3.2.1). Catalysed by argininosuccinate lyase: YPA_0099.

## Reaction sequence 16
1. L-Serine => O-Acetyl-L-serine. L-Serine + Acetyl-CoA <=> O-Acetyl-L-serine + CoA (R00586, EC 2.3.1.30). Catalysed by serine O-acetyltransferase: YPA_3473.
2. O-Acetyl-L-serine + Hydrogen sulfide => L-Cysteine. O-Acetyl-L-serine + Hydrogen sulfide <=> L-Cysteine + Acetate (R00897, EC 2.5.1.47). Catalysed by cysteine synthase: YPA_2182, YPA_4106.

## Reaction sequence 17 (genes listed for only part of it)
1. Pyruvate => (R)-2-Methylmalate. Reaction R07399. No gene is listed for this step.
2. (R)-2-Methylmalate => 2-Methylmaleate. (R)-2-Methylmalate <=> 2-Methylmaleate + H2O (R03896, EC 4.2.1.35). Catalysed by 3-isopropylmalate/(R)-2-methylmalate dehydratase large subunit: YPA_3566; 3-isopropylmalate/(R)-2-methylmalate dehydratase small subunit: YPA_3567.
3. 2-Methylmaleate => D-erythro-3-Methylmalate. 2-Methylmaleate + H2O <=> D-erythro-3-Methylmalate (R03898, EC 4.2.1.35). Catalysed by 3-isopropylmalate/(R)-2-methylmalate dehydratase large subunit: YPA_3566; 3-isopropylmalate/(R)-2-methylmalate dehydratase small subunit: YPA_3567.
4. D-erythro-3-Methylmalate => 2-Oxobutanoate. 2-Oxobutanoate + CO2 + NADH + H+ <=> D-erythro-3-Methylmalate + NAD+ (R00994, EC 1.1.1.85). Catalysed by 3-isopropylmalate dehydrogenase: YPA_3565.

## Reaction sequence 18 (genes listed for only part of it)
1. L-Methionine => S-Adenosyl-L-methionine. Orthophosphate + Diphosphate + S-Adenosyl-L-methionine <=> ATP + L-Methionine + H2O (R00177, EC 2.5.1.6). Catalysed by S-adenosylmethionine synthetase: YPA_0335.
2. S-Adenosyl-L-methionine => S-Adenosyl-L-homocysteine. Reaction R10404. No gene is listed for this step.
3. S-Adenosyl-L-homocysteine => S-Ribosyl-L-homocysteine. S-Adenosyl-L-homocysteine + H2O <=> S-Ribosyl-L-homocysteine + Adenine (R00194, EC 3.2.2.9). Catalysed by adenosylhomocysteine nucleosidase: YPA_2883.
4. S-Ribosyl-L-homocysteine => L-Homocysteine. S-Ribosyl-L-homocysteine <=> (S)-4,5-Dihydroxypentane-2,3-dione + L-Homocysteine (R01291, EC 4.4.1.21). Catalysed by S-ribosylhomocysteine lyase: YPA_2844.
5. L-Homocysteine => L-Cystathionine. Reaction R10305. No gene is listed for this step.
6. L-Cystathionine => L-Cysteine. Reaction R01001. No gene is listed for this step.

## Reaction sequence 19 (genes listed for only part of it)
1. D-Ribulose 5-phosphate + Formaldehyde <=> D-arabino-Hex-3-ulose 6-phosphate. Reaction R05338. No gene is listed for this step.
2. D-arabino-Hex-3-ulose 6-phosphate <=> D-Fructose 6-phosphate. Reaction R05339. No gene is listed for this step.
3. D-Fructose 6-phosphate <=> D-Fructose 1,6-bisphosphate. ATP + D-Fructose 6-phosphate <=> ADP + D-Fructose 1,6-bisphosphate (R00756, EC 2.7.1.11). Catalysed by 6-phosphofructokinase 1: YPA_3463.
4. D-Fructose 1,6-bisphosphate <=> D-Glyceraldehyde 3-phosphate. D-Fructose 1,6-bisphosphate <=> Glycerone phosphate + D-Glyceraldehyde 3-phosphate (R01068, EC 4.1.2.13). Catalysed by fructose-bisphosphate aldolase, class II: YPA_0344, YPA_3788.

## Further reactions
N-Acetyl-L-citrulline => L-Citrulline. N-Acetyl-L-citrulline + H2O <=> Acetate + L-Citrulline (R09107, EC 3.5.1.16). Catalysed by acetylornithine deacetylase: YPA_0096.
L-Threonine => 2-Oxobutanoate. L-Threonine <=> 2-Oxobutanoate + Ammonia (R00996, EC 4.3.1.19). Catalysed by threonine dehydratase: YPA_0125, YPA_2996.
O-Phospho-L-homoserine => L-Threonine. O-Phospho-L-homoserine + H2O <=> L-Threonine + Orthophosphate (R01466, EC 4.2.3.1). Catalysed by threonine synthase: YPA_4053.
Prephenate => L-Arogenate. Oxaloacetate + L-Arogenate <=> L-Aspartate + Prephenate (R01731, EC 2.6.1.57). Catalysed by aromatic-amino-acid transaminase: YPA_3963.
L-Arogenate => L-Phenylalanine. L-Arogenate <=> L-Phenylalanine + H2O + CO2 (R00691, EC 4.2.1.51, 4.2.1.91). Catalysed by cyclohexadienyl dehydratase: YPA_2800; chorismate mutase / prephenate dehydratase: YPA_2773.
D-Ribose 5-phosphate => 5-Phospho-alpha-D-ribose 1-diphosphate. ATP + D-Ribose 5-phosphate <=> AMP + 5-Phospho-alpha-D-ribose 1-diphosphate (R01049, EC 2.7.6.1). Catalysed by ribose-phosphate pyrophosphokinase: YPA_1396.
3-Methyl-2-oxobutanoic acid => alpha-Isopropylmalate. alpha-Isopropylmalate + CoA <=> Acetyl-CoA + 3-Methyl-2-oxobutanoic acid + H2O (R01213, EC 2.3.3.13). Catalysed by 2-isopropylmalate synthase: YPA_3564.
alpha-Isopropylmalate => (2R,3S)-3-Isopropylmalate. (2R,3S)-3-Isopropylmalate <=> alpha-Isopropylmalate (R10170, EC 4.2.1.33). Catalysed by 3-isopropylmalate/(R)-2-methylmalate dehydratase large subunit: YPA_3566; 3-isopropylmalate/(R)-2-methylmalate dehydratase small subunit: YPA_3567.
(2R,3S)-3-Isopropylmalate => 4-Methyl-2-oxopentanoate. (2R,3S)-3-Isopropylmalate + NAD+ <=> 4-Methyl-2-oxopentanoate + CO2 + NADH + H+ (R10052, EC 1.1.1.85). Catalysed by 3-isopropylmalate dehydrogenase: YPA_3565.
L-Aspartate <=> Oxaloacetate. L-Aspartate + 2-Oxoglutarate <=> Oxaloacetate + L-Glutamate (R00355, EC 2.6.1.1). Catalysed by aspartate aminotransferase: YPA_0704.
L-Aspartate => L-Asparagine. ATP + L-Aspartate + Ammonia <=> AMP + Diphosphate + L-Asparagine (R00483, EC 6.3.1.1). Catalysed by aspartate--ammonia ligase: YPA_0003.
L-Aspartate => L-Asparagine. ATP + L-Aspartate + L-Glutamine + H2O <=> AMP + Diphosphate + L-Asparagine + L-Glutamate (R00578, EC 6.3.5.4). Catalysed by asparagine synthase (glutamine-hydrolysing): YPA_2474.
L-Glutamate => L-Glutamine. ATP + L-Glutamate + Ammonia <=> ADP + Orthophosphate + L-Glutamine (R00253, EC 6.3.1.2). Catalysed by glutamine synthetase: YPA_3517.
L-Glutamine => L-Glutamate. 2 L-Glutamate + NADP+ <=> L-Glutamine + 2-Oxoglutarate + NADPH + H+ (R00114, EC 1.4.1.13). Catalysed by glutamate synthase (NADPH) large chain: YPA_3746; glutamate synthase (NADPH) small chain: YPA_3745.
L-Threonine <=> Glycine. L-Threonine <=> Glycine + Acetaldehyde (R00751, EC 4.1.2.48). Catalysed by threonine aldolase: YPA_0645.
Glycine <=> L-Serine. 5,10-Methylenetetrahydrofolate + Glycine + H2O <=> Tetrahydrofolate + L-Serine (R00945, EC 2.1.2.1). Catalysed by glycine hydroxymethyltransferase: YPA_2347.
L-Serine => Pyruvate. L-Serine <=> Pyruvate + Ammonia (R00220, EC 4.3.1.17, 4.3.1.19). Catalysed by L-serine dehydratase: YPA_1143; threonine dehydratase: YPA_0125, YPA_2996.
2-Oxoglutarate <=> L-Glutamate. L-Alanine + 2-Oxoglutarate <=> Pyruvate + L-Glutamate (R00258, EC 2.6.1.2). Catalysed by alanine-synthesizing transaminase: YPA_2049.
(S)-1-Pyrroline-5-carboxylate => L-Proline. L-Proline + NAD+ <=> (S)-1-Pyrroline-5-carboxylate + NADH + H+ (R01248, EC 1.5.1.2). Catalysed by pyrroline-5-carboxylate reductase: YPA_0323.
O-Phospho-L-serine => L-Cysteine. O-Phospho-L-serine + Hydrogen sulfide <=> L-Cysteine + Orthophosphate (R07274, EC 2.5.1.47). Catalysed by cysteine synthase: YPA_2182, YPA_4106.
O-Acetyl-L-serine => S-Sulfo-L-cysteine. O-Acetyl-L-serine + Thiosulfate <=> S-Sulfo-L-cysteine + Acetate (R03132, EC 2.5.1.144). Catalysed by S-sulfo-L-cysteine synthase (O-acetyl-L-serine-dependent): YPA_2200.
L-Histidinol => L-Histidine. L-Histidinol + 2 NAD+ + H2O <=> L-Histidine + 2 NADH + 2 H+ (R01158, EC 1.1.1.23). Catalysed by histidinol dehydrogenase: YPA_0844.
L-Leucine <=> 4-Methyl-2-oxopentanoate. L-Leucine + 2-Oxoglutarate <=> 4-Methyl-2-oxopentanoate + L-Glutamate (R01090, EC 2.6.1.42). Catalysed by branched-chain amino acid aminotransferase: YPA_0123.

This pathway is Biosynthesis of amino acids - Yersinia pestis Antiqua (biovar Antiqua).
KEGG pathway ypa01230
Class: Pathway map

This map presents a modular architecture of the biosynthesis pathways of twenty amino acids, which may be viewed as consisting of the core part and its extensions. The core part is the KEGG module for conversion of three-carbon compounds from glyceraldehyde-3P to pyruvate, together with the pathways around serine and glycine. This KEGG module is the most conserved one in the KEGG MODULE database and is found in almost all the completely sequenced genomes. The extensions are the pathways containing the reaction modules RM001, RM033, RM032, and RM002 for biosynthesis of branched-chain amino acids (left) and basic amino acids (bottom), and the pathways for biosynthesis of histidine and aromatic amino acids (top right). It is interesting to note that the so-called essential amino acids that cannot be synthesized in human and other organisms generally appear in these extensions. Furthermore, the bottom extension of basic amino acids appears to be most divergent containing multiple pathways for lysine biosynthesis and multiple gene sets for arginine biosynthesis.

## Modules complete in this genome
Valine/isoleucine biosynthesis, pyruvate => valine / 2-oxobutanoate => isoleucine (M00019)
Serine biosynthesis, glycerate-3P => serine (M00020)
Cysteine biosynthesis, serine => cysteine (M00021)
Shikimate pathway, phosphoenolpyruvate + erythrose-4P => chorismate (M00022)
Tryptophan biosynthesis, chorismate => tryptophan (M00023)
Phenylalanine biosynthesis, chorismate => phenylpyruvate => phenylalanine (M00024)
Tyrosine biosynthesis, chorismate => HPP => tyrosine (M00025)
Histidine biosynthesis, PRPP => histidine (M00026)
Ornithine biosynthesis, glutamate => ornithine (M00028)
Citrate cycle, first carbon oxidation, oxaloacetate => 2-oxoglutarate (M00010)
Glycolysis, core module involving three-carbon compounds (M00002)
PRPP biosynthesis, ribose-5P => PRPP (M00005)
Pentose phosphate pathway, non-oxidative phase, fructose-6P => ribose-5P (M00007)
Proline biosynthesis, glutamate => proline (M00015)
Lysine biosynthesis, succinyl-DAP pathway, aspartate => lysine (M00016)
Methionine biosynthesis, aspartate => homoserine => methionine (M00017)
Threonine biosynthesis, aspartate => homoserine => threonine (M00018)
Isoleucine biosynthesis, threonine => 2-oxobutanoate => isoleucine (M00570)
Leucine biosynthesis, 2-oxoisovalerate => 2-oxoisocaproate (M00432)
Arginine biosynthesis, ornithine => arginine (M00844)
